Cardiolipin Biosynthesis CL(16:1(9Z)/16:1(9Z)/18:3(6Z,9Z,12Z)/18:3(9Z,12Z,15Z)) (SMP0083974, PW084992)

Organism: Caenorhabditis elegans
Category: Metabolite Pathway / Metabolic

Description
Cardiolipin (CL) is an important component of the inner mitochondrial membrane where it constitutes about 20% of the total lipid composition. It is essential for the optimal function of numerous enzymes that are involved in mitochondrial energy metabolism (Wikipedia). Cardiolipin biosynthesis occurs mainly in the mitochondria, but there also exists an alternative synthesis route for CDP-diacylglycerol that takes place in the endoplasmic reticulum. This second route may supplement this pathway. All membrane-localized enzymes are coloured dark green in the image. First, dihydroxyacetone phosphate (or glycerone phosphate) from glycolysis is used by the cytosolic enzyme glycerol-3-phosphate dehydrogenase [NAD(+)] to synthesize sn-glycerol 3-phosphate. Second, the mitochondrial outer membrane enzyme glycerol-3-phosphate acyltransferase esterifies an acyl-group to the sn-1 position of sn-glycerol 3-phosphate to form 1-acyl-sn-glycerol 3-phosphate (lysophosphatidic acid or LPA). Third, the enzyme 1-acyl-sn-glycerol-3-phosphate acyltransferase converts LPA into phosphatidic acid (PA or 1,2-diacyl-sn-glycerol 3-phosphate) by esterifying an acyl-group to the sn-2 position of the glycerol backbone. PA is then transferred to the inner mitochondrial membrane to continue cardiolipin synthesis. Fourth, magnesium-dependent phosphatidate cytidylyltransferase catalyzes the conversion of PA into CDP-diacylglycerol. Fifth, CDP-diacylglycerol--glycerol-3-phosphate 3-phosphatidyltransferase synthesizes phosphatidylglycerophosphate (PGP). Sixth, phosphatidylglycerophosphatase and protein-tyrosine phosphatase dephosphorylates PGP to form phosphatidylglycerol (PG). Last, cardiolipin synthase catalyzes the synthesis of cardiolipin by transferring a phosphatidyl group from a second CDP-diacylglycerol to PG.

Proteins
Probable glycerol-3-phosphate dehydrogenase 2 (gpdh-2, P34517); Probable cardiolipin synthase (CMP-forming) (crls-1, O01916); Uncharacterized protein (F13D11.3, Q19388); CDP-diacylglycerol--glycerol-3-phosphate 3-phosphatidyltransferase (pgs-1, Q9BL79); Phosphatidate cytidylyltransferase (cdgs-1, P53439); Putative 1-acyl-sn-glycerol-3-phosphate acyltransferase acl-1 (acl-1, Q93841); Probable glycerol-3-phosphate acyltransferase, mitochondrial (acl-6, Q22949)

Metabolites
CDP-DG(16:1(9Z)/16:1(9Z)); CDP-DG(18:3(6Z,9Z,12Z)/18:3(9Z,12Z,15Z)); CL(16:1(9Z)/16:1(9Z)/18:3(6Z,9Z,12Z)/18:3(9Z,12Z,15Z)); Coenzyme A; Cytidine monophosphate; Cytidine triphosphate; Dihydroxyacetone phosphate; Glycerol 3-phosphate; Hydrogen Ion; LPA(16:1(9Z)/0:0); NAD; NADH; PA(16:1(9Z)/16:1(9Z)); PG(16:1(9Z)/16:1(9Z)); PGP(16:1(9Z)/16:1(9Z)); Palmitoleyl-CoA; Phosphate; Pyrophosphate; Water

Reactions
1. NADH + Dihydroxyacetone phosphate + Hydrogen Ion => NAD + Glycerol 3-phosphate; catalyst: Glycerol-3-phosphate dehydrogenase [NAD(+)], cytoplasmic (gpdh-2)
2. Palmitoleyl-CoA + Glycerol 3-phosphate => Coenzyme A + LPA(16:1(9Z)/0:0); catalyst: Probable glycerol-3-phosphate acyltransferase, mitochondrial (acl-6)
3. LPA(16:1(9Z)/0:0) + Palmitoleyl-CoA => Coenzyme A + PA(16:1(9Z)/16:1(9Z)); catalyst: Putative 1-acyl-sn-glycerol-3-phosphate acyltransferase acl-1 (acl-1)
4. Transport: PA(16:1(9Z)/16:1(9Z)) [Mitochondrial Outer Membrane] => PA(16:1(9Z)/16:1(9Z)) [Mitochondrial Inner Membrane]
5. Cytidine triphosphate + PA(16:1(9Z)/16:1(9Z)) => CDP-DG(16:1(9Z)/16:1(9Z)) + Pyrophosphate; catalyst: Phosphatidate cytidylyltransferase (cdgs-1); EC 2.7.7.41
6. CDP-DG(16:1(9Z)/16:1(9Z)) + Glycerol 3-phosphate => Cytidine monophosphate + PGP(16:1(9Z)/16:1(9Z)); catalyst: CDP-diacylglycerol--glycerol-3-phosphate 3-phosphatidyltransferase (pgs-1); EC 2.7.8.5
7. PGP(16:1(9Z)/16:1(9Z)) + Water => PG(16:1(9Z)/16:1(9Z)) + Phosphate; catalyst: Uncharacterized protein (F13D11.3)
8. CDP-DG(18:3(6Z,9Z,12Z)/18:3(9Z,12Z,15Z)) + PG(16:1(9Z)/16:1(9Z)) => Cytidine monophosphate + CL(16:1(9Z)/16:1(9Z)/18:3(6Z,9Z,12Z)/18:3(9Z,12Z,15Z)); catalyst: Probable cardiolipin synthase (CMP-forming) (crls-1)

Linked pathways
Glycolysis via Dihydroxyacetone phosphate

References
PMID 22409430, PMID 28978773, PMID 26121959, PMID 7906398, PMID 9851916, PMID 24449268